One subsystem of AGORA2 Streptococcus agalactiae GB00245, a genome-scale metabolic model of Streptococcus agalactiae GB00245, version 2.01: 5 reactions and 10 genes.

reaction | equation | compartment | EC | gene rule | PMID
acetolactate decarboxylase | (S)-2-Acetolactate + proton -> (R)-Acetoin + Carbon dioxide | cytosol | 4.1.1.5 | SAG0320_RS115230 or WP_000005484.1 | -
acetoin dehydrogenase complex | (R)-Acetoin + Coenzyme A + Nicotinamide adenine dinucleotide <-> Acetaldehyde + Acetyl-CoA + proton + Nicotinamide adenine dinucleotide - reduced | cytosol | 2.3.1.190 | SAG0320_RS111010 and SAG0320_RS111005 and SAG0320_RS111020 and SAG0320_RS111015 | -
R R butanediol dehydrogenase | R R 2 3 Butanediol + Nicotinamide adenine dinucleotide <-> (R)-Acetoin + proton + Nicotinamide adenine dinucleotide - reduced | cytosol | 1.1.1.4 | SAG0320_RS119105 | -
acetoacetyl-CoA reductase reversible | Acetoacetyl-CoA + proton + Nicotinamide adenine dinucleotide phosphate - reduced -> (S)-3-hydroxybutanoyl-CoA(4-) + Nicotinamide adenine dinucleotide phosphate | cytosol | - | (SAG0320_RS113205 or WP_000153119.1) or (WP_000153119.1 or SAG0320_RS113205) | -
succinate-semialdehyde dehydrogenase (NAD), reversible | Water + Nicotinamide adenine dinucleotide + Succinic semialdehyde <-> 2 proton + Nicotinamide adenine dinucleotide - reduced + Succinate | cytosol | 1.2.1.16, 1.2.1.24 | SAG0320_RS116315 | -

Genes: SAG0320_RS115230, WP_000005484.1, SAG0320_RS111010, SAG0320_RS111005, SAG0320_RS111020, SAG0320_RS111015, SAG0320_RS119105, SAG0320_RS113205, WP_000153119.1, SAG0320_RS116315

Subsystem: Butanoate metabolism